Rm1021_BL225C (diCenzo-GC/S_meliloti_pSymA_swapping): Pyrimidine metabolism
Organism: an organism or community that the file does not name
50 reactions and 41 genes.
The model file names no subsystems; reactions are grouped by the subsystem or pathway that their identifiers have in BiGG, VMH, KEGG or MetaCyc, so a group may be only a fragment of its pathway.

reaction | equation | compartment | EC | gene rule | PMID
rxn00117_c0: ATP:nucleoside-diphosphate phosphatransferase | ATP + UDP <-> ADP + UTP | cytoplasm | 2.7.4.6 | smc00595 or (smc00595) | -
rxn00410_c0: UTP:ammonia ligase(ADP-forming) | NH3 + ATP + UTP <-> 2 H+ + Phosphate + ADP + CTP | cytoplasm | 6.3.4.2 | smc01025 or (smc01025) | -
rxn00407_c0: CTP aminohydrolase | H2O + H+ + CTP -> NH3 + UTP | cytoplasm | 3.5.4.13 | smc02218 or (smc02218) | -
rxn00412_c0: UTP:ammonia ligase(ADP-forming) | H2O + ATP + L-Glutamine + UTP -> 2 H+ + Phosphate + ADP + L-Glutamate + CTP | cytoplasm | 6.3.4.2 | smc01025 or (smc01025) | -
rxn00409_c0: ATP:nucleoside-diphosphate phosphatransferase | ATP + CDP <-> ADP + CTP | cytoplasm | 2.7.4.6 | smc00595 or (smc00595) | -
rxn00363_c0: Cytidine-5'-monophosphate phosphohydrolase | H2O + CMP -> H+ + Phosphate + Cytidine | cytoplasm | 3.1.3.5, 3.1.3.91 | smc04018 or (smc04018) | -
rxn00707_c0: ITP:cytidine 5'-phosphotransferase | Cytidine + ITP <-> CMP + IDP | cytoplasm | 2.7.1.48 | smc00334 or (smc00334) | -
rxn01368_c0: Cytidine aminohydrolase | H2O + H+ + Cytidine -> NH3 + Uridine | cytoplasm | 3.5.4.5 | smc04124 or (smc04124) | -
rxn00364_c0: ATP:CMP phosphotransferase | ATP + CMP <-> ADP + CDP | cytoplasm | 2.7.4.14, 2.7.4.25 | smc00334 or (smc00334) | -
rxn06076: Ribonucleotide reductase: CDP | CDP + trdrd -> H2O + dCDP + trdox | cytoplasm | 1.17.4.1 | smc01237 or smc01237 | -
rxn01219_c0: ATP:CMP phosphotransferase | ATP + dCMP <-> ADP + dCDP | cytoplasm | 2.7.4.14, 2.7.4.25 | smc00334 or (smc00334) | -
rxn01673_c0: ATP:nucleoside-diphosphate phosphatransferase | ATP + dCDP <-> ADP + dCTP | cytoplasm | 2.7.4.6 | smc00595 or (smc00595) | -
rxn01672_c0: dCTP aminohydrolase | H2O + H+ + dCTP <-> NH3 + dUTP | cytoplasm | 3.5.4.13 | smc02218 or (smc02218) | -
rxn01519_c0: dUTP nucleotidohydrolase | H2O + dUTP -> PPi + dUMP | cytoplasm | 3.6.1.19, 3.6.1.23 | (smc00461 or smc01051) or ((smc00461 or smc01051)) | -
rxn01517_c0: ATP:dTMP phosphotransferase | ATP + dUMP <-> ADP + dUDP | cytoplasm | 2.7.4.4, 2.7.4.9 | smc02099 or smc02099 | -
rxn01678_c0: ATP:nucleoside-diphosphate phosphatransferase | ATP + dUDP <-> ADP + dUTP | cytoplasm | 2.7.4.6 | smc00595 or (smc00595) | -
rxn01518_c0: ATP:deoxyuridine 5'-phosphotransferase | ATP + Deoxyuridine <-> ADP + dUMP | cytoplasm | 2.7.1.21 | smc02736 or (smc02736) | -
rxn01520_c0: 5,10-Methylenetetrahydrofolate:dUMP C-methyltransferase | 5-10-Methylenetetrahydrofolate + dUMP -> Dihydrofolate + dTMP | cytoplasm | 2.1.1.45 | smc01444 or (smc01444) | -
rxn01143_c0: ATP:thymidine 5'-phosphotransferase | ATP + Thymidine <-> ADP + dTMP | cytoplasm | 2.7.1.21 | smc02736 or (smc02736) | -
rxn01145_c0: Thymidylate 5'-phosphohydrolase | H2O + dTMP -> H+ + Phosphate + Thymidine | cytoplasm | 3.1.3.35, 3.1.3.5 | smc04018 or (smc04018) | -
rxn01146_c0: Thymidine:orthophosphate deoxyribosyltransferase | H+ + Phosphate + Thymidine <-> Thymine + deoxyribose-1-phosphate | cytoplasm | 2.4.2.2, 2.4.2.4 | smc04122 or (smc04122) | -
rxn01028_c0: 5,6-Dihydrothymine:NADP+ oxidoreductase | NADP + Dihydrothymine <-> NADPH + H+ + Thymine | cytoplasm | 1.3.1.2 | smc01815 or (smc01815) | -
rxn01799_c0: deoxyuridine:orthophosphate 2-deoxy-D-ribosyltransferase | H+ + Phosphate + Deoxyuridine <-> Uracil + deoxyribose-1-phosphate | cytoplasm | 2.4.2.1, 2.4.2.23, 2.4.2.3 | (smc00850 or smc04123) or ((smc00850 or smc04123)) | -
rxn00711_c0: UMP:pyrophosphate phosphoribosyltransferase | PPi + UMP <-> PRPP + Uracil | cytoplasm | 2.4.2.9 | smc04121 or (smc04121) | -
rxn00720_c0: 5,6-Dihydrouracil:NADP+ oxidoreductase | NADP + Hydrouracil <-> NADPH + H+ + Uracil | cytoplasm | 1.3.1.2 | smc01815 or (smc01815) | -
rxn00776_c0: Uracil hydro-lyase (adding D-ribose 5-phosphate) | ribose-5-phosphate + Uracil -> H2O + Pseudouridine 5'-phosphate | cytoplasm | 3.2.-.-, 4.2.1.70 | (smc01099 or smc00321) or ((smc01099 or smc00321)) | -
rxn01362_c0: Orotidine-5'-phosphate:pyrophosphate phosphoribosyltransferase | PRPP + Orotate -> PPi + Orotidylic acid | cytoplasm | 2.4.2.10 | smc02165 or (smc02165) | -
rxn00710_c0: Orotidine-5'-phosphate carboxy-lyase | H+ + Orotidylic acid -> CO2 + UMP | cytoplasm | 4.1.1.23 | smc00412 or (smc00412) | -
rxn00119_c0: ATP:nucleoside-phosphate phosphotransferase | ATP + UMP <-> ADP + UDP | cytoplasm | 2.7.4.14, 2.7.4.22, 2.7.4.4 | smc02099 or smc02099 | -
rxn00708_c0: Uridine 5'-monophosphate phosphohydrolase | H2O + UMP -> H+ + Phosphate + Uridine | cytoplasm | 3.1.3.5 | smc04018 or (smc04018) | -
rxn01513_c0: ATP:dTMP phosphotransferase | ATP + dTMP <-> ADP + dTDP | cytoplasm | 2.7.4.12, 2.7.4.13, 2.7.4.9 | smc01189 or (smc01189) | -
rxn01512_c0: ATP:nucleoside-diphosphate phosphatransferase | ATP + dTDP <-> ADP + TTP | cytoplasm | 2.7.4.6 | smc00595 or (smc00595) | -
rxn01521_c0: 5'-nucleotidase (dUMP) | H2O + dUMP -> H+ + Phosphate + Deoxyuridine | cytoplasm | 3.1.3.5 | (smc04018 or smc02063) or ((smc04018 or smc02063)) | -
rxn05289_c0: TRDR | NADPH + H+ + trdox <-> NADP + trdrd | cytoplasm | 1.6.4.5, 1.8.1.9 | (smc01224 or smc01159) or ((smc01224 or smc01159) or (Annotated_BL225C.CDS.10658 or Annotated_BL225C.CDS.11442)) | -
rxn06075: Ribonucleotide reductase: UDP | UDP + trdrd -> H2O + dUDP + trdox | cytoplasm | 1.17.4.1 | smc01237 or smc01237 | -
rxn00414_c0: Carbon-dioxide:L-glutamine amido-ligase (ADP-forming, | H2O + 2 ATP + L-Glutamine + H2CO3 -> H+ + Phosphate + 2 ADP + L-Glutamate + Carbamoylphosphate | cytoplasm | 6.3.5.5 | (smc01569 and (Annotated_BL225C.CDS.12657 or smc01215)) or ((smc01569 and (smc01215))) | -
rxn01018_c0: Carbamoyl-phosphate:L-aspartate carbamoyltransferase | Carbamoylphosphate + L-Aspartate -> 2 H+ + Phosphate + N-Carbamoyl-L-aspartate | cytoplasm | 2.1.3.2 | smc01360 or (smc01360) | -
rxn01465_c0: (S)-Dihydroorotate amidohydrolase | H2O + S-Dihydroorotate <-> H+ + N-Carbamoyl-L-aspartate | cytoplasm | 3.5.2.3 | (smc01361 or smc02166) or ((smc01361 or smc02166)) | -
rxn00714_c0: P1,P4-Bis(5'-nucleosyl)-tetraphosphate nucleotidohydrolase | H2O + UppppU -> UTP + UMP | cytoplasm | 3.6.1.17 | smc02106 or (smc02106) | -
rxn00717_c0: Cytosine aminohydrolase | H2O + H+ + Cytosine -> NH3 + Uracil | cytoplasm | 3.5.4.1 | (smc02420 or Annotated_BL225C.CDS.13246 or Annotated_BL225C.CDS.10909) or ((smc02420)) | -
rxn01025_c0: 5-Methylcytosine aminohydrolase | H2O + H+ + 5-Methylcytosine -> NH3 + Thymine | cytoplasm | 3.5.4.1 | (smc02420 or Annotated_BL225C.CDS.13246 or Annotated_BL225C.CDS.10909) or ((smc02420)) | -
rxn01218_c0: 2'-Deoxycytidine 5'-monophosphate phosphohydrolase | H2O + dCMP -> H+ + Phosphate + Deoxycytidine | cytoplasm | 3.1.3.-, 3.1.3.5 | smc04018 or (smc04018) | -
rxn01800_c0: Deoxycytidine aminohydrolase | H2O + H+ + Deoxycytidine -> NH3 + Deoxyuridine | cytoplasm | 3.5.4.14, 3.5.4.5 | smc04124 or (smc04124) | -
rxn01360_c0: (S)-Dihydroorotate:oxygen oxidoreductase | O2 + S-Dihydroorotate -> H2O2 + Orotate | cytoplasm | 1.3.3.1, 1.3.98.1 | smc02245 or (smc02245) | -
rxn01626_c0: 5,6-Dihydrouracil amidohydrolase | H2O + Hydrouracil -> H+ + 3-Ureidopropanoate | cytoplasm | 3.5.2.2 | smc01821 or (smc01821) | -
rxn00654_c0: N-Carbamoyl-beta-alanine amidohydrolase | H2O + 2 H+ + 3-Ureidopropanoate -> CO2 + NH3 + beta-Alanine | cytoplasm | 3.5.1.6 | smc01820 or (smc01820) | -
rxn02190_c0: 5,6-Dihydrothymine amidohydrolase | H2O + Dihydrothymine -> H+ + 3-Ureidoisobutyrate | cytoplasm | 3.5.2.2 | smc01821 or (smc01821) | -
rxn03188_c0: 3-Ureidoisobutyrate amidohydrolase | H2O + 2 H+ + 3-Ureidoisobutyrate -> CO2 + NH3 + 3-Aminoisobutanoate | cytoplasm | 3.5.1.6 | smc01820 or (smc01820) | -
rxn02522_c0: 2',3'-Cyclic UMP 3'-nucleotidohydrolase | H2O + 2',3'-Cyclic UMP -> 3'-UMP | cytoplasm | 3.1.4.16 | smc04449 or (smc04449) | -
rxn02762_c0: 2',3'-Cyclic CMP 3'-nucleotidohydrolase | H2O + 2',3'-Cyclic CMP -> 3'-CMP | cytoplasm | 3.1.4.16 | smc04449 or (smc04449) | -